# Monobactam biosynthesis - rtea
KEGG pathway rtea00261
Organism: rtea
Projected from a reference pathway through KEGG orthologs, so not all of it need apply to this organism.
Class: Metabolism > Biosynthesis of other secondary metabolites

[Reactions]
* Sulfate => Adenylyl sulfate. ATP + Sulfate <=> Diphosphate + Adenylyl sulfate (R00529, EC 2.7.7.4). Catalysed by sulfate adenylyltransferase subunit 2: cysD (HK414_13130).
* (2S,4S)-4-Hydroxy-2,3,4,5-tetrahydrodipicolinate => 2,3,4,5-Tetrahydrodipicolinate. 2,3,4,5-Tetrahydrodipicolinate + NAD+ + H2O <=> (2S,4S)-4-Hydroxy-2,3,4,5-tetrahydrodipicolinate + NADH + H+ (R04198, EC 1.17.1.8). Catalysed by 4-hydroxy-tetrahydrodipicolinate reductase: dapB (HK414_02210).
* (2S,4S)-4-Hydroxy-2,3,4,5-tetrahydrodipicolinate => 2,3,4,5-Tetrahydrodipicolinate. 2,3,4,5-Tetrahydrodipicolinate + NADP+ + H2O <=> (2S,4S)-4-Hydroxy-2,3,4,5-tetrahydrodipicolinate + NADPH + H+ (R04199, EC 1.17.1.8). Catalysed by 4-hydroxy-tetrahydrodipicolinate reductase: dapB.
